A3R06 (sirno/niche_expansion_data), a genome-scale metabolic model of an organism or community that the file does not name: subsystems with one or two reactions
The model file names no subsystems; reactions are grouped by the subsystem or pathway that their identifiers have in BiGG, VMH, KEGG or MetaCyc, so a group may be only a fragment of its pathway.

Benzoate degradation
1. 3-oxoadipyl-CoA thiolase, EC 2.3.1.174
   CoA + 3-Oxoadipyl-CoA → Acetyl-CoA + Succinyl-CoA  (cytosol)
   Genes: SEED_fig_6666666_289160_peg_2366 or SEED_fig_6666666_289160_peg_754

Urea cycle and metabolism of amino groups
1. 4-Aminobutyraldehyde:NAD+ oxidoreductase, EC 1.2.1.3
   4-Aminobutanal + H2O + NADP+ → 4-Aminobutanoate + 2 H+ + NADPH  (cytosol)
   Genes: SEED_fig_6666666_289160_peg_679

Alternate Carbon, Butanediol Metabolism
1. Acetoin dehydrogenase
   CoA + NAD+ + R Acetoin → Acetaldehyde + Acetyl-CoA + H+ + NADH  (cytosol)
   Genes: SEED_fig_6666666_289160_peg_3033 or SEED_fig_6666666_289160_peg_3067

Coenzymes and prosthetic groups
1. 4 amino 5 hydroxymethyl 2 methylpyrimidine synthetase
   5-amino-1-(5-phospho-D-ribosyl)imidazole + H2O → 4-Amino-5-hydroxymethyl-2-methylpyrimidine + Glycolaldehyde + 0.5 O2 + Phosphate  (cytosol)
   Genes: SEED_fig_6666666_289160_peg_547

Purine metabolism (De novo)
1. Phosphoribosylaminoimidazole carboxylase  ATP dependent
   5-amino-1-(5-phospho-D-ribosyl)imidazole + ATP + CO2 + H2O → 5-amino-1-(5-phospho-D-ribosyl)imidazole-4-carboxylate + ADP + 2 H+ + Phosphate  (cytosol)
   Genes: SEED_fig_6666666_289160_peg_79 and SEED_fig_6666666_289160_peg_80

IMP Biosynthesis
1. Phosphoribosylaminoimidazole carboxylase, EC 4.1.1.21
   5-amino-1-(5-phospho-D-ribosyl)imidazole + CO2 ⇌ 5-amino-1-(5-phospho-D-ribosyl)imidazole-4-carboxylate + H+  (cytosol)
   Genes: SEED_fig_6666666_289160_peg_79 or SEED_fig_6666666_289160_peg_80

Stickland Reaction
1. D-alanine transaminase, EC 2.6.1.21
   2-Oxoglutarate + D-Alanine ⇌ D-Glutamate + Pyruvate  (cytosol)
   Genes: SEED_fig_6666666_289160_peg_2351

Tryptophan metabolism
1. Aldehyde dehydrogenase (indole-3-acetaldehyde, NAD), EC 1.2.1.3
   H2O + NAD+ + Indole 3 acetaldehyde → 2 H+ + NADH + Indole 3 acetate  (cytosol)
2. Tryptophan transaminase, EC 2.6.1.27
   2-Oxoglutarate + L-Tryptophan ⇌ L-Glutamate + Indolepyruvate  (cytosol)
   Genes: SEED_fig_6666666_289160_peg_1825 or SEED_fig_6666666_289160_peg_2483 or SEED_fig_6666666_289160_peg_2927 or SEED_fig_6666666_289160_peg_3732 or SEED_fig_6666666_289160_peg_586

Purine metabolism
1. Allantoin transport in via proton symport
   Allantoin [extracellular space] + H+ [extracellular space] ⇌ Allantoin [cytosol] + H+ [cytosol]
   Genes: SEED_fig_6666666_289160_peg_4246
2. Gnnuc, EC 3.2.2.8
   Guanosine + H2O → Guanine + D-Ribose  (cytosol)
   Genes: SEED_fig_6666666_289160_peg_2050

Respiratory chain
1. BC10 new
   2 H+ [cytosol] + 2 Ferricytochrome c-553 [cytosol] + Menaquinol 6 [cytosol] → 4 H+ [extracellular space] + Menaquinone 6 [cytosol] + 2 Ferrocytochrome c-553 [cytosol]
2. NDH 1
   3 H+ [cytosol] + NADPH [cytosol] + Menaquinone 6 [cytosol] → NADP+ [cytosol] + 2 H+ [extracellular space] + Menaquinol 6 [cytosol]
   Genes: SEED_fig_6666666_289160_peg_307 and SEED_fig_6666666_289160_peg_309

Glycine, serine and threonine metabolism
1. Betaine-aldehyde dehydrogenase, EC 1.2.1.8
   Betaine aldehyde + H2O + NAD+ → Glycine betaine + 2 H+ + NADH  (cytosol)
   Genes: SEED_fig_6666666_289160_peg_1222 or SEED_fig_6666666_289160_peg_2181 or SEED_fig_6666666_289160_peg_3381
2. Glycine-cleavage complex, EC 1.4.4.2
   Glycine + H+ + Lipoylprotein → CO2 + S Aminomethyldihydrolipoylprotein  (cytosol)

Alternate Carbon and Nitrogen source, Amines and Polyamines Metabolism
1. Betaine-aldehyde dehydrogenase, EC 1.2.1.8
   Betaine aldehyde + H2O + NADP+ → Glycine betaine + 2 H+ + NADPH  (cytosol)
   Genes: SEED_fig_6666666_289160_peg_1222 or SEED_fig_6666666_289160_peg_2181
2. CHOLINE-SULFATASE-RXN, EC 3.1.6.6
   H2O + Choline sulfate → Choline + H+ + Sulfate  (cytosol)
   Genes: SEED_fig_6666666_289160_peg_2299

ROS Detoxification
1. CCP, EC 1.11.1.5
   2 H+ + Hydrogen peroxide + 2 Ferrocytochrome c-553 → 2 H2O + 2 Ferricytochrome c-553  (cytosol)
   Genes: SEED_fig_6666666_289160_peg_1558

Cellulose Metabolism
1. Cellobiose phosphorylase, EC 2.4.1.20
   Phosphate + Cellobiose ⇌ D-Glucose 1-phosphate + D-Glucose  (cytosol)

Other Amino Acid Metabolism
1. Choline dehydrogenase, EC 1.1.1.1
   Choline + NAD+ → Betaine aldehyde + H+ + NADH  (cytosol)
   Genes: SEED_fig_6666666_289160_peg_1223

Methanogenesis
1. CODH2r
   H2O + 2 Ferredoxin (oxidized) 2[4Fe-4S] + Carbon monoxide → CO2 + 2 H+ + 2 Ferredoxin (reduced) 2[4Fe-4S]  (cytosol)
   Genes: SEED_fig_6666666_289160_peg_1366 and SEED_fig_6666666_289160_peg_1367 and SEED_fig_6666666_289160_peg_1368

Phenylacetyl-CoA pathway
1. 1,2-Dihydroxy-1,2-dihydrophenylacetyl-CoA Hydratase/Isomerase/Ketothiolase complex
   CoA + 2 H2O + 1,2-Dihydroxy-1,2-dihydrophenylacetyl-CoA → (3S)-3-Hydroxyadipyl-CoA + Acetyl-CoA + H+ + H2  (cytosol)
   Genes: SEED_fig_6666666_289160_peg_2366 and SEED_fig_6666666_289160_peg_2700 and SEED_fig_6666666_289160_peg_2701

Riboflavin metabolism
1. GTP cyclohydrolase II
   GTP + 3 H2O → Formate + 2 H+ + Diphosphate + 2 5 Diamino 6 hydroxy 4 5 phosphoribosylamino pyrimidine  (cytosol)
   Genes: SEED_fig_6666666_289160_peg_4257
2. Diaminohydroxyphosphoribosylaminopyrimidine deaminase
   H+ + H2O + 2 5 Diamino 6 hydroxy 4 5 phosphoribosylamino pyrimidine → 5-Amino-6-(5'-phosphoribosylamino)uracil + Ammonium  (cytosol)
   Genes: SEED_fig_6666666_289160_peg_2966

Methane metabolism
1. Formate dehydrogenase, EC 1.2.1.2
   Formate + NAD+ → CO2 + NADH  (cytosol)
   Genes: SEED_fig_6666666_289160_peg_2227 or SEED_fig_6666666_289160_peg_2662 or (SEED_fig_6666666_289160_peg_2227 and SEED_fig_6666666_289160_peg_731) or (SEED_fig_6666666_289160_peg_2326 and SEED_fig_6666666_289160_peg_2328) or (SEED_fig_6666666_289160_peg_2926 and SEED_fig_6666666_289160_peg_731)

Wood Ljungadhl Pathway
1. Formate Dehydrogenase(Ferredoxin dependent)
   CO2 + H+ + Ferredoxin (reduced form 4:2) → Formate + Ferredoxin (oxidized form 4:2)  (cytosol)
   Genes: SEED_fig_6666666_289160_peg_2227

Phosphate and sulfur
1. FMN dependent monooxygenase  hexanesulfonate
   O2 + Flavin mononucleotide reduced + Hexanesulfonate → FMN + H+ + H2O + Sulfite + Hexanal  (cytosol)
2. FMN dependent monooxygenase  taurine
   O2 + Taurine + Flavin mononucleotide reduced → FMN + H+ + H2O + Sulfite + Aminoacetaldehyde  (cytosol)

Iron uptake and metabolism
1. Flavodoxin reductase (NADPH)
   2 Flavodoxin semi oxidized + NADPH → 2 Flavodoxin reduced + H+ + NADP+  (cytosol)
   Genes: SEED_fig_6666666_289160_peg_1371

Membrane bioenergetics
1. FMN reductase  NADPH dependent
   FMN + H+ + NADPH → NADP+ + Flavin mononucleotide reduced  (cytosol)

One carbon pool by folate
1. Glycine cleavage complex, EC 2.1.2.10
   5,6,7,8-Tetrahydrofolate + S Aminomethyldihydrolipoylprotein → 5,10-Methylenetetrahydrofolate + Ammonium + Dihydrolipolprotein  (cytosol)
   Genes: SEED_fig_6666666_289160_peg_1534 or SEED_fig_6666666_289160_peg_1682 or SEED_fig_6666666_289160_peg_3036 or (SEED_fig_6666666_289160_peg_1534 and SEED_fig_6666666_289160_peg_3474)

Putative Transporters
1. D-glucarate transport via proton symport, reversible
   D-Glucarate [extracellular space] + H+ [extracellular space] ⇌ D-Glucarate [cytosol] + H+ [cytosol]
2. 3-(3-hydroxyphenyl)propionate transport via proton symport, reversible
   3-(3-hydroxy-phenyl)propionate [extracellular space] + H+ [extracellular space] ⇌ 3-(3-hydroxy-phenyl)propionate [cytosol] + H+ [cytosol]

Glyoxylate and dicarboxylate metabolism
1. Glycolate oxidase, EC 1.1.3.15
   Glycolate + O2 → Glyoxylate + Hydrogen peroxide  (cytosol)
   Genes: SEED_fig_6666666_289160_peg_3587 and SEED_fig_6666666_289160_peg_3590
2. Glyoxylate oxidase
   Glyoxylate + H2O + NAD+ → 2 H+ + NADH + Oxalate  (cytosol)
   Genes: SEED_fig_6666666_289160_peg_3167 or SEED_fig_6666666_289160_peg_679

Hydrogen production
1. Bidirectional [NiFe] Hydrogenase, EC 1.12.1.5
   H2 + NADP+ → H+ + NADPH  (cytosol)
   Genes: SEED_fig_6666666_289160_peg_2228

Butanoate metabolism
1. HCO3 equilibration reaction, EC 4.2.1.1
   CO2 + H2O ⇌ H+ + Bicarbonate  (cytosol)
   Genes: none (spontaneous)

Terpenoid backbone biosynthesis
1. Hydroxymethylglutaryl-CoA lyase, EC 4.1.3.4
   Hydroxymethylglutaryl CoA C27H39N7O20P3S → Acetoacetate + Acetyl-CoA  (cytosol)
   Genes: SEED_fig_6666666_289160_peg_2443 or SEED_fig_6666666_289160_peg_327

Fatty acid elongation
1. B-ketoacyl synthetase (palmitate, n-C16:0), EC 2.3.1.85
   Acetyl-CoA + 20 H+ + 7 Malonyl-CoA + 14 NADPH → 7 CO2 + 8 CoA + 6 H2O + Hexadecanoate (n-C16:0) + 14 NADP+  (cytosol)
   Genes: SEED_fig_6666666_289160_peg_1715 or (SEED_fig_6666666_289160_peg_1822 and SEED_fig_6666666_289160_peg_1922 and SEED_fig_6666666_289160_peg_1927 and SEED_fig_6666666_289160_peg_3624) or (SEED_fig_6666666_289160_peg_106 and SEED_fig_6666666_289160_peg_1576 and SEED_fig_6666666_289160_peg_1922 and SEED_fig_6666666_289160_peg_1927 and SEED_fig_6666666_289160_peg_3624)

Channel-type facilitator
1. Potassium transport out via proton antiport
   Potassium [cytosol] + H+ [extracellular space] → H+ [cytosol] + Potassium [extracellular space]
   Genes: SEED_fig_6666666_289160_peg_1439 or SEED_fig_6666666_289160_peg_1440 or SEED_fig_6666666_289160_peg_1442 or SEED_fig_6666666_289160_peg_1443 or SEED_fig_6666666_289160_peg_1444

Fructose and mannose metabolism
1. Mannose 1 phosphate guanylyltransferase, EC 2.7.7.13
   GTP + H+ + D-Mannose 1-phosphate → GDP-D-mannose + Diphosphate  (cytosol)
   Genes: SEED_fig_6666666_289160_peg_4005
2. D sorbitol dehydrogenase  D fructose producing, EC 1.1.1.15
   NAD+ + D-Sorbitol → D-Fructose + H+ + NADH  (cytosol)
   Genes: SEED_fig_6666666_289160_peg_2409

Mannan Metabolism
1. Mannase
   H2O + Mannotriose (beta-1,4) → D-Mannose + Mannobiose (beta-1,4)  (cytosol)
2. Mannase
   H2O + Mannobiose (beta-1,4) → 2 D-Mannose  (cytosol)

Inositol phosphate metabolism
1. Myo Inositol 1 phosphate synthase, EC 5.5.1.4
   D-Glucose 6-phosphate → 1D-myo-Inositol 1-phosphate  (cytosol)
   Genes: SEED_fig_6666666_289160_peg_1168 or SEED_fig_6666666_289160_peg_482

1 2 Propanediol Catabolism
1. Methylmalonate-semialdehyde dehydrogenase (propanol), EC 1.2.1.87
   CoA + NAD+ + Propanal ⇌ H+ + NADH + Propanoyl-CoA  (cytosol)
   Genes: SEED_fig_6666666_289160_peg_1868

Inositol Metabolism
1. Methylmalonate-semialdehyde dehydrogenase (malonic semialdehyde), EC 1.2.1.27
   CoA + Malonate semialdehyde + NAD+ → Acetyl-CoA + CO2 + NADH  (cytosol)
   Genes: SEED_fig_6666666_289160_peg_1868

Oxidoreduction of electron transfer metabolites
1. NADH dehydrogenase (ubiquinone-8 & 3.5 protons), EC 1.6.5.3
   4.5 H+ [cytosol] + NADH [cytosol] + Ubiquinone-8 [cytosol] → NAD+ [cytosol] + Ubiquinol-8 [cytosol] + 3.5 H+ [extracellular space]
   Genes: SEED_fig_6666666_289160_peg_1444 or SEED_fig_6666666_289160_peg_312
2. Succinyl-coA reductase (NADPH), EC 1.2.1.76
   H+ + NADPH + Succinyl-CoA ⇌ CoA + NADP+ + Succinic semialdehyde  (cytosol)
   Genes: SEED_fig_6666666_289160_peg_3580

Other
1. Ammomnium proton dissociation
   H+ + Ammonia ⇌ Ammonium  (cytosol)
   Genes: none (spontaneous)

Biomass and maintenance functions
1. Nucleoside-triphosphatase (ATP), EC 3.6.4.9
   ATP + H2O → ADP + H+ + Phosphate  (cytosol)
   Genes: SEED_fig_6666666_289160_peg_3439 or SEED_fig_6666666_289160_peg_4208
2. ATP maintenance requirement, EC 3.6.1.15, 3.6.1.3, 3.6.1.5
   ATP + H2O → ADP + H+ + Phosphate  (cytosol)
   Genes: none (spontaneous)

ORN transport
1. Ornithine transport via ABC system, EC 3.6.3.21
   ATP [cytosol] + H2O [cytosol] + Ornithine [extracellular space] → ADP [cytosol] + H+ [cytosol] + Ornithine [cytosol] + Phosphate [cytosol]
   Genes: SEED_fig_6666666_289160_peg_2254 or (SEED_fig_6666666_289160_peg_908 and SEED_fig_6666666_289160_peg_909 and SEED_fig_6666666_289160_peg_911)

Gluconeogenesis
1. Pyruvate dehydrogenase (lipoamide), EC 1.2.4.1
   H+ + Pyruvate + Lipoamide → CO2 + S-Acetyldihydrolipoamide  (cytosol)
   Genes: SEED_fig_6666666_289160_peg_1879 or SEED_fig_6666666_289160_peg_3867
2. Pyruvate dehydrogenase (dihydrolipoamide) reversible, EC 2.3.1.12
   CoA + S-Acetyldihydrolipoamide ⇌ Acetyl-CoA + Dihydrolipoamide  (cytosol)

Phenylalanine metabolism
1. Phenylacetyl-CoA oxygenase/reductase
   H2 + O2 + Phenylacetyl-CoA → 1,2-Dihydroxy-1,2-dihydrophenylacetyl-CoA  (cytosol)
   Genes: SEED_fig_6666666_289160_peg_2116 or (SEED_fig_6666666_289160_peg_440 and SEED_fig_6666666_289160_peg_441 and SEED_fig_6666666_289160_peg_442 and SEED_fig_6666666_289160_peg_660) or (SEED_fig_6666666_289160_peg_439 and SEED_fig_6666666_289160_peg_440 and SEED_fig_6666666_289160_peg_441 and SEED_fig_6666666_289160_peg_442 and SEED_fig_6666666_289160_peg_443) or (SEED_fig_6666666_289160_peg_440 and SEED_fig_6666666_289160_peg_441 and SEED_fig_6666666_289160_peg_442 and SEED_fig_6666666_289160_peg_443 and SEED_fig_6666666_289160_peg_660)

Respiration
1. Polyphosphate kinase
   ATP + Diphosphate → ADP + Inorganic triphosphate  (cytosol)
   Genes: SEED_fig_6666666_289160_peg_693
2. Polyphosphate kinase
   ATP + Phosphate → ADP + Diphosphate  (cytosol)
   Genes: SEED_fig_6666666_289160_peg_693

Vitamin B6 metabolism
1. Pyridoxine oxidase, EC 1.4.3.5
   O2 + Pyridoxine → Hydrogen peroxide + Pyridoxal  (cytosol)
   Genes: SEED_fig_6666666_289160_peg_1821

Pyridoxine Metabolism
1. Pyridoxal oxidase, EC 1.4.3.5
   2 Hydrogen peroxide + Pyridoxamine → 2 H2O + Ammonium + 0.5 O2 + Pyridoxal  (cytosol)
   Genes: SEED_fig_6666666_289160_peg_1821

PEP-dependent transporter
1. D-sorbitol transport via PEP:Pyr PTS
   Phosphoenolpyruvate [cytosol] + D-Sorbitol [extracellular space] → Pyruvate [cytosol] + D-Sorbitol 6-phosphate [cytosol]
   Genes: SEED_fig_6666666_289160_peg_1167

Secondary transporters
1. D sorbitol transport in via proton symport
   H+ [extracellular space] + D-Sorbitol [extracellular space] → H+ [cytosol] + D-Sorbitol [cytosol]

Cofactor Metabolism
1. SHCHF2
   Fe2+ + Sirohydrochlorin 2 → 2 H+ + Siroheme  (cytosol)
   Genes: SEED_fig_6666666_289160_peg_2713

Alanine, aspartate and glutamate metabolism
1. Serine-pyruvate aminotransferase, EC 2.6.1.51
   Pyruvate + L-Serine ⇌ L-Alanine + Hydroxypyruvate  (cytosol)
   Genes: SEED_fig_6666666_289160_peg_3825

SUCC transport
1. Succinate transport via ABC system
   ATP [cytosol] + H2O [cytosol] + Succinate [extracellular space] → ADP [cytosol] + H+ [cytosol] + Phosphate [cytosol] + Succinate [cytosol]
   Genes: SEED_fig_6666666_289160_peg_3165

Cofactor and Prosthetic Group Metabolism
1. Hydrogen peroxide reductase (thioredoxin), EC 1.11.1.16
   Hydrogen peroxide + Reduced thioredoxin → 2 H2O + Oxidized thioredoxin  (cytosol)
   Genes: SEED_fig_6666666_289160_peg_756 or (SEED_fig_6666666_289160_peg_1885 and SEED_fig_6666666_289160_peg_4008) or (SEED_fig_6666666_289160_peg_1885 and SEED_fig_6666666_289160_peg_4261)

UREA CYCLE
1. Urease, EC 3.5.1.5
   2 H+ + H2O + Urea → CO2 + 2 Ammonium  (cytosol)
   Genes: SEED_fig_6666666_289160_peg_2645 or (SEED_fig_6666666_289160_peg_2637 and SEED_fig_6666666_289160_peg_2643) or (SEED_fig_6666666_289160_peg_2637 and SEED_fig_6666666_289160_peg_2645) or (SEED_fig_6666666_289160_peg_2641 and SEED_fig_6666666_289160_peg_2643 and SEED_fig_6666666_289160_peg_2645) or (SEED_fig_6666666_289160_peg_2637 and SEED_fig_6666666_289160_peg_2638 and SEED_fig_6666666_289160_peg_2639 and SEED_fig_6666666_289160_peg_2641 and SEED_fig_6666666_289160_peg_2643 and SEED_fig_6666666_289160_peg_2645 and SEED_fig_6666666_289160_peg_2646)

Transport, ABC system
1. Urea transport via ABC system (periplasm)
   ATP [cytosol] + H2O [cytosol] + Urea [periplasm] → ADP [cytosol] + H+ [cytosol] + Phosphate [cytosol] + Urea [cytosol]
   Genes: SEED_fig_6666666_289160_peg_1468 and SEED_fig_6666666_289160_peg_1661 and SEED_fig_6666666_289160_peg_2854